Peptide metabolism in an organism or community that the file does not name
Subsystem of iTgon (maureencarey/paradigm), a genome-scale metabolic model of an organism or community that the file does not name. It holds 11 reactions.
The model file names no subsystems; reactions are grouped by the subsystem or pathway that their identifiers have in BiGG, VMH, KEGG or MetaCyc, so a group may be only a fragment of its pathway.

- Arginyl-Glutamyl-Glutamate + 2 H2O -> L_Arginine + 2 L_Glutamate in the cytoplasm. Metabolism (Formation/Degradation) of ArgGluGlu, no gene assigned.
- 2 H2O + Prolyl-Prolyl-Arginine -> L_Arginine + 2 L_Proline in the cytoplasm. Metabolism (Formation/Degradation) of ProProArg, no gene assigned.
- Arginyl-Arginine + H2O -> 2 L_Arginine in the cytoplasm. Metabolism (Formation/Degradation) of ArgArg, no gene assigned.
- Glutamyl-Glutamate + H2O -> 2 L_Glutamate in the cytoplasm. Metabolism (Formation/Degradation) of GluGlu, no gene assigned.
- Aspartyl-Asparaginyl-Glutamate + 2 H2O -> L_Asparagine + L_Aspartate + L_Glutamate in the cytoplasm. Metabolism (Formation/Degradation) of AspAsnGlu, no gene assigned.
- Glutaminyl-Asparaginyl-Glutamine + 2 H2O -> L_Asparagine + 2 L_Glutamine in the cytoplasm. Metabolism (Formation/Degradation) of GlnAsnGln, no gene assigned.
- 2 H2O + Histidyl-Glutamyl-Glutamine -> L_Glutamine + L_Glutamate + L_Histidine in the cytoplasm. Metabolism (Formation/Degradation) of HisGluGln, no gene assigned.
- 2 H2O + Lysyl-Lysyl-Lysine -> 3 L_Lysine in the cytoplasm. Metabolism (Formation/Degradation) of LysLysLys, no gene assigned.
- 2 H2O + Threonyl-Tyrosyl-Methionine -> L_Methionine + L_Threonine + L_Tyrosine in the cytoplasm. Metabolism (Formation/Degradation) of ThrtyrMet, no gene assigned.
- 2 H2O + Phenylalanyl-Threonyl-Lysine -> L_Lysine + L_Phenylalanine + L_Threonine in the cytoplasm. Metabolism (Formation/Degradation) of PheThrLys, no gene assigned.
- 2 H2O + Tyrosyl-Phenylalanyl-Tyrosine -> L_Phenylalanine + 2 L_Tyrosine in the cytoplasm. Metabolism (Formation/Degradation) of TyrPhetyr, no gene assigned.